Cardiolipin Biosynthesis CL(14:0/i-16:0/i-16:0/20:0) (SMP0203717)

Organism: Homo sapiens
Category: Metabolite Pathway / Metabolic

Summary:
Cardiolipin (CL) is an important component of the inner mitochondrial membrane where it constitutes about 20% of the total lipid composition. It is essential for the optimal function of numerous enzymes that are involved in mitochondrial energy metabolism (Wikipedia). Cardiolipin biosynthesis occurs mainly in the mitochondria, but there also exists an alternative synthesis route for CDP-diacylglycerol that takes place in the endoplasmic reticulum. This second route may supplement this pathway. All membrane-localized enzymes are coloured dark green in the image. First, dihydroxyacetone phosphate (or glycerone phosphate) from glycolysis is used by the cytosolic enzyme glycerol-3-phosphate dehydrogenase [NAD(+)] to synthesize sn-glycerol 3-phosphate. Second, the mitochondrial outer membrane enzyme glycerol-3-phosphate acyltransferase esterifies an acyl-group to the sn-1 position of sn-glycerol 3-phosphate to form 1-acyl-sn-glycerol 3-phosphate (lysophosphatidic acid or LPA). Third, the enzyme 1-acyl-sn-glycerol-3-phosphate acyltransferase converts LPA into phosphatidic acid (PA or 1,2-diacyl-sn-glycerol 3-phosphate) by esterifying an acyl-group to the sn-2 position of the glycerol backbone. PA is then transferred to the inner mitochondrial membrane to continue cardiolipin synthesis. Fourth, magnesium-dependent phosphatidate cytidylyltransferase catalyzes the conversion of PA into CDP-diacylglycerol. Fifth, CDP-diacylglycerol--glycerol-3-phosphate 3-phosphatidyltransferase synthesizes phosphatidylglycerophosphate (PGP). Sixth, phosphatidylglycerophosphatase and protein-tyrosine phosphatase dephosphorylates PGP to form phosphatidylglycerol (PG). Last, cardiolipin synthase catalyzes the synthesis of cardiolipin by transferring a phosphatidyl group from a second CDP-diacylglycerol to PG. It requires a divalent metal cation cofactor.

References:
PMID 16678169, PMID 21173190, PMID 22409430, PMID 16460752, PMID 24549054, PMID 7772607, PMID 14702039, PMID 17974005